Phospholipid Biosynthesis CL(10:0/18:1(9Z)/10:0/18:1(9Z)) (SMP0557542)

Organism: Cloacibacillus evryensis DSM 19522
Category: Metabolite Pathway / Metabolic
Propagated by homology from SMP0001771

Description:
Phospholipids are membrane components in E. coli. The major phospholipids of E. coli are phosphatidylethanolamine, phosphatidylglycerol, and cardiolipin. All phospholipids contain sn-glycerol-3-phosphate esterified with fatty acids at the sn-1 and sn-2 positions. The reaction starts from a glycerone phosphate (dihydroxyacetone phosphate) produced in glycolysis. The glycerone phosphate is transformed into an sn-glycerol 3-phosphate (glycerol 3 phosphate) by NADPH-driven glycerol-3-phosphate dehydrogenase. sn-Glycerol 3-phosphate is transformed to a 1-acyl-sn-glycerol 3-phosphate (lysophosphatidic acid). This can be achieved by an sn-glycerol-3-phosphate acyltransferase that interacts either with a long-chain acyl-CoA or with an acyl-[acp]. The 1-acyl-sn-glycerol 3-phosphate is transformed into a 1,2-diacyl-sn-glycerol 3-phosphate (phosphatidic acid) through a 1-acylglycerol-3-phosphate O-acyltransferase. This compound is then converted into a CPD-diacylglycerol through a CTP phosphatidate cytididyltransferase. CPD-diacylglycerol can be transformed either into an L-1-phosphatidylserine or an L-1-phosphatidylglycerol-phosphate through a phosphatidylserine synthase or a phosphatidylglycerophosphate synthase, respectively. The L-1-phosphatidylserine transforms into L-1-phosphatidylethanolamine through a phosphatidylserine decarboxylase. On the other hand, L-1-phosphatidylglycerol-phosphate gets transformed into an L-1-phosphatidyl-glycerol through a phosphatidylglycerophosphatase. These 2 products combine to produce a cardiolipin and an ethanolamine. The L-1 phosphatidyl-glycerol can also interact with cardiolipin synthase resulting in a glycerol and a cardiolipin.